Cardiolipin Biosynthesis CL(18:1(11Z)/16:0/18:1(11Z)/18:1(11Z)) (SMP0078617, PW079633)

Organism: Bos taurus
Category: Metabolite Pathway / Metabolic
Propagated by homology from SMP0028419

Summary
Cardiolipin (CL) is an important component of the inner mitochondrial membrane where it constitutes about 20% of the total lipid composition. It is essential for the optimal function of numerous enzymes that are involved in mitochondrial energy metabolism. (Wikipedia) Cardiolipin biosynthesis occurs mainly in the mitochondria, but there also exists an alternative synthesis route for CDP-diacylglycerol that takes place in the endoplasmic reticulum. This second route may supplement this pathway. All membrane-localized enzymes are coloured dark green in the image. First, dihydroxyacetone phosphate (or glycerone phosphate) from glycolysis is used by the cytosolic enzyme glycerol-3-phosphate dehydrogenase [NAD(+)] to synthesize sn-glycerol 3-phosphate. Second, the mitochondrial outer membrane enzyme glycerol-3-phosphate acyltransferase esterifies an acyl-group to the sn-1 position of sn-glycerol 3-phosphate to form 1-acyl-sn-glycerol 3-phosphate (lysophosphatidic acid or LPA). Third, the enzyme 1-acyl-sn-glycerol-3-phosphate acyltransferase converts LPA into phosphatidic acid (PA or 1,2-diacyl-sn-glycerol 3-phosphate) by esterifying an acyl-group to the sn-2 position of the glycerol backbone. PA is then transferred to the inner mitochondrial membrane to continue cardiolipin synthesis. Fourth, magnesium-dependent phosphatidate cytidylyltransferase catalyzes the conversion of PA into CDP-diacylglycerol. Fifth, CDP-diacylglycerol--glycerol-3-phosphate 3-phosphatidyltransferase synthesizes phosphatidylglycerophosphate (PGP). Sixth, phosphatidylglycerophosphatase and protein-tyrosine phosphatase dephosphorylates PGP to form phosphatidylglycerol (PG). Last, cardiolipin synthase catalyzes the synthesis of cardiolipin by transferring a phosphatidyl group from a second CDP-diacylglycerol to PG. It requires a divalent metal cation cofactor.

Reactions
1. NADH + Dihydroxyacetone phosphate + Hydrogen Ion => NAD + Glycerol 3-phosphate; enzyme: Glycerol-3-phosphate dehydrogenase [NAD(+)], cytoplasmic (GPD1)
2. Glycerol 3-phosphate + cis-Vaccenoyl-CoA => Coenzyme A + LPA(18:1(11Z)/0:0); enzyme: Dihydroxyacetone phosphate acyltransferase (GNPAT)
3. Palmityl-CoA + LPA(18:1(11Z)/0:0) => Coenzyme A + PA(18:1(11Z)/16:0); enzyme: 1-acyl-sn-glycerol-3-phosphate acyltransferase delta (AGPAT4)
4. Transport: PA(18:1(11Z)/16:0) [Mitochondrial Outer Membrane] => PA(18:1(11Z)/16:0) [Mitochondrial Inner Membrane]
5. Cytidine triphosphate + PA(18:1(11Z)/16:0) => CDP-DG(18:1(11Z)/16:0) + Pyrophosphate; enzyme: Phosphatidate cytidylyltransferase 2 (CDS2); EC 2.7.7.41
6. CDP-DG(18:1(11Z)/16:0) + Glycerol 3-phosphate => Cytidine monophosphate + PGP(18:1(11Z)/16:0); enzyme: CDP-diacylglycerol--glycerol-3-phosphate 3-phosphatidyltransferase, mitochondrial (PGS1); EC 2.7.8.5
7. Water + PGP(18:1(11Z)/16:0) => PG(18:1(11Z)/16:0) + Phosphate; enzyme: Protein tyrosine phosphatase, mitochondrial 1 (PTPMT1)
8. PG(18:1(11Z)/16:0) + CDP-DG(18:1(11Z)/18:1(11Z)) => Cytidine monophosphate + CL(18:1(11Z)/16:0/18:1(11Z)/18:1(11Z)); enzyme: CRLS1 protein (CRLS1)

Linked pathways
Glycolysis via Dihydroxyacetone phosphate

Proteins
Glycerol-3-phosphate dehydrogenase [NAD(+)], cytoplasmic (GPD1, Q5EA88); Phosphatidate cytidylyltransferase 2 (CDS2, A0JNC1); Dihydroxyacetone phosphate acyltransferase (GNPAT, A4IF87); CDP-diacylglycerol--glycerol-3-phosphate 3-phosphatidyltransferase, mitochondrial (PGS1, Q2KJ28); CRLS1 protein (CRLS1, A5PJS7); Protein tyrosine phosphatase, mitochondrial 1 (PTPMT1, Q2NKZ7); 1-acyl-sn-glycerol-3-phosphate acyltransferase delta (AGPAT4, Q5E9R2)

Metabolites
CDP-DG(18:1(11Z)/16:0); CDP-DG(18:1(11Z)/18:1(11Z)); CL(18:1(11Z)/16:0/18:1(11Z)/18:1(11Z)); Coenzyme A; Cytidine monophosphate; Cytidine triphosphate; Dihydroxyacetone phosphate; Glycerol 3-phosphate; Hydrogen Ion; LPA(18:1(11Z)/0:0); NAD; NADH; PA(18:1(11Z)/16:0); PG(18:1(11Z)/16:0); PGP(18:1(11Z)/16:0); Palmityl-CoA; Phosphate; Pyrophosphate; Water; cis-Vaccenoyl-CoA

References
PMID 22409430, PMID 16305752, PMID 19393038